One subsystem of GCA_900475675.1 (dienerlab/2026_strain_course), a genome-scale metabolic model of an organism or community that the file does not name: 3 reactions.

- ATP + CoA + Acetate → PPi + H+ + AMP + Acetyl-CoA in the cytosol. Acetate:CoA ligase (AMP-forming) (EC 6.2.1.1), no gene assigned.
- ATP + Acetate → PPi + Acetyl adenylate in the cytosol. ATP:acetate adenylyltransferase (EC 6.2.1.1), no gene assigned.
- CoA + Acetyl adenylate → H+ + AMP + Acetyl-CoA in the cytosol. acetyl adenylate:CoA acetyltransferase (EC 6.2.1.1), no gene assigned.

Subsystem: acetate conversion to acetyl-CoA